Metabolic pathways - Leptopilina boulardi (part 4 of 9)
KEGG pathway lbd01100
Organism: Leptopilina boulardi (Eukaryotes > Animals > Insects > Hymenoptera)
Projected from a reference pathway through KEGG orthologs, so not all of it need apply to this organism.
Only part of this genome's gene assignments is listed here.

## Lysine degradation, lysine => saccharopine => acetoacetyl-CoA (module M00032, partly present)
Step 4: L-2-Aminoadipate <=> 2-Oxoadipate. L-2-Aminoadipate + 2-Oxoglutarate <=> 2-Oxoadipate + L-Glutamate (R01939, EC 2.6.1.39). Catalysed by kynurenine/2-aminoadipate aminotransferase: 127280627, 127290503.
Step 5: 2-Oxoadipate + Enzyme N6-(lipoyl)lysine => [Dihydrolipoyllysine-residue succinyltransferase] S-glutaryldihydrolipoyllysine. 2-Oxoadipate + Enzyme N6-(lipoyl)lysine <=> [Dihydrolipoyllysine-residue succinyltransferase] S-glutaryldihydrolipoyllysine + CO2 (R01940, EC 1.2.4.-). Catalysed by 2-oxoadipate dehydrogenase E1 component: 127291263. Alternatively: 2-Oxoadipate + Thiamin diphosphate <=> 4-Carboxy-1-hydroxybutyryl-ThPP + CO2 (R13166, EC 1.2.4.-). Catalysed by 2-oxoadipate dehydrogenase E1 component: 127291263. Then: 4-Carboxy-1-hydroxybutyryl-ThPP + Enzyme N6-(lipoyl)lysine <=> [Dihydrolipoyllysine-residue succinyltransferase] S-glutaryldihydrolipoyllysine + Thiamin diphosphate (R13167, EC 1.2.4.-). Catalysed by 2-oxoadipate dehydrogenase E1 component: 127291263.
Step 6: [Dihydrolipoyllysine-residue succinyltransferase] S-glutaryldihydrolipoyllysine => Glutaryl-CoA. Glutaryl-CoA + Enzyme N6-(dihydrolipoyl)lysine <=> CoA + [Dihydrolipoyllysine-residue succinyltransferase] S-glutaryldihydrolipoyllysine (R02571, EC 2.3.1.61). Catalysed by 2-oxoglutarate dehydrogenase E2 component (dihydrolipoamide succinyltransferase): 127284989.
  Alternative to steps 5-6: 2-Oxoadipate <=> Glutaryl-CoA. 2-Oxoadipate + CoA + NAD+ <=> Glutaryl-CoA + CO2 + NADH + H+ (R01933, EC 1.2.1.-). Catalysed by dihydrolipoyl dehydrogenase: 127288711; 2-oxoglutarate dehydrogenase E2 component (dihydrolipoamide succinyltransferase): 127284989; 2-oxoadipate dehydrogenase E1 component: 127291263.
Step 7: New starting compound: Enzyme N6-(dihydrolipoyl)lysine <=> Enzyme N6-(lipoyl)lysine. Reaction R07618 (127288711), as in step 4 of module M00036.
Step 8: From the product of step 6: Glutaryl-CoA <=> Crotonoyl-CoA. Glutaryl-CoA + Electron-transferring flavoprotein <=> Crotonoyl-CoA + Reduced electron-transferring flavoprotein + CO2 (R02488, EC 1.3.8.6). Catalysed by glutaryl-CoA dehydrogenase: 127283487.
Step 9: Crotonoyl-CoA <=> (S)-3-Hydroxybutanoyl-CoA. Reaction R03026 (Echs1, Mtpalpha), as in step 26 of module M00087.
Step 10: (S)-3-Hydroxybutanoyl-CoA <=> Acetoacetyl-CoA. Reaction R01975.

## Methionine salvage pathway (module M00034, partly present)
Step 1: L-Methionine <=> S-Adenosyl-L-methionine. Reaction R00177 (Sam-S), as in step 1 of module M00035.
Step 2: S-Adenosyl-L-methionine <=> S-Adenosylmethioninamine. S-Adenosyl-L-methionine + H+ <=> S-Adenosylmethioninamine + CO2 (R00178, EC 4.1.1.50). Catalysed by S-adenosylmethionine decarboxylase: SamDC (127289495).
Step 3: S-Adenosylmethioninamine <=> 5'-Methylthioadenosine. S-Adenosylmethioninamine + Putrescine <=> 5'-Methylthioadenosine + Spermidine (R01920, EC 2.5.1.16). Catalysed by spermidine synthase: SpdS (127287668).
Step 4: 5'-Methylthioadenosine <=> 5-Methylthio-D-ribose. Reaction R01401.
Step 5: 5-Methylthio-D-ribose <=> S-Methyl-5-thio-D-ribose 1-phosphate. Reaction R04143.
  Alternative to steps 4-5: 5'-Methylthioadenosine <=> S-Methyl-5-thio-D-ribose 1-phosphate. 5'-Methylthioadenosine + Orthophosphate <=> Adenine + S-Methyl-5-thio-D-ribose 1-phosphate (R01402, EC 2.4.2.28). Catalysed by 5'-methylthioadenosine phosphorylase: 127290703.
Step 6: S-Methyl-5-thio-D-ribose 1-phosphate <=> S-Methyl-5-thio-D-ribulose 1-phosphate (R04420, EC 5.3.1.23). Catalysed by methylthioribose-1-phosphate isomerase: 127288097.
Step 7: S-Methyl-5-thio-D-ribulose 1-phosphate <=> 2,3-Diketo-5-methylthiopentyl-1-phosphate. S-Methyl-5-thio-D-ribulose 1-phosphate <=> 2,3-Diketo-5-methylthiopentyl-1-phosphate + H2O (R07392, EC 4.2.1.109). Catalysed by methylthioribulose-1-phosphate dehydratase: 127288053.
Step 8: 2,3-Diketo-5-methylthiopentyl-1-phosphate <=> 2-Hydroxy-3-keto-5-methylthiopentenyl-1-phosphate. Reaction R07393.
Step 9: 2-Hydroxy-3-keto-5-methylthiopentenyl-1-phosphate <=> 1,2-Dihydroxy-5-(methylthio)pent-1-en-3-one. Reaction R07394.
Step 10: 1,2-Dihydroxy-5-(methylthio)pent-1-en-3-one <=> 4-Methylthio-2-oxobutanoic acid. 1,2-Dihydroxy-5-(methylthio)pent-1-en-3-one + Oxygen <=> 4-Methylthio-2-oxobutanoic acid + Formate (R07364, EC 1.13.11.54). Catalysed by 1,2-dihydroxy-3-keto-5-methylthiopentene dioxygenase: Adi1 (127291361).
Step 11: 4-Methylthio-2-oxobutanoic acid <=> L-Methionine. 4-Methylthio-2-oxobutanoic acid + L-Glutamate <=> L-Methionine + 2-Oxoglutarate (R07396, EC 2.6.1.5). Catalysed by tyrosine aminotransferase: Tat.

## Photorespiration (module M00532, partly present)
Step 1: D-Ribulose 1,5-bisphosphate <=> 2-Phosphoglycolate + 3-Phospho-D-glycerate. Reaction R03140.
Step 2: 2-Phosphoglycolate <=> Glycolate. 2-Phosphoglycolate + H2O <=> Glycolate + Orthophosphate (R01334, EC 3.1.3.18). Catalysed by phosphoglycolate phosphatase: 127289183, 127289194.
Step 3: Glycolate + Oxygen <=> Glyoxylate + Hydrogen peroxide (R00475, EC 1.1.3.15). Catalysed by (S)-2-hydroxy-acid oxidase: 127280223, 127280224.
Step 4: Hydrogen peroxide => Oxygen. 2 Hydrogen peroxide <=> Oxygen + 2 H2O (R00009, EC 1.11.1.6). Catalysed by catalase: Cat (127288271), 127291048.
Step 5: From the product of step 3: Glyoxylate + L-Glutamate <=> 2-Oxoglutarate + Glycine. Glycine + 2-Oxoglutarate <=> Glyoxylate + L-Glutamate (R00372, EC 2.6.1.44). Catalysed by alanine-glyoxylate transaminase / (R)-3-amino-2-methylpropionate-pyruvate transaminase: 127277953.
  Alternative to step 5: Glyoxylate <=> Glycine. L-Alanine + Glyoxylate <=> Pyruvate + Glycine (R00369, EC 2.6.1.44). Catalysed by alanine-glyoxylate transaminase / (R)-3-amino-2-methylpropionate-pyruvate transaminase: 127277953.
Step 6: Glycine <=> L-Serine. Reaction R00945 (Shmt), as in step 1 of module M00141.
Step 7: L-Serine + Glyoxylate <=> Hydroxypyruvate + Glycine. Reaction R00588.
Step 8: Hydroxypyruvate <=> D-Glycerate. D-Glycerate + NAD+ <=> Hydroxypyruvate + NADH + H+ (R01388, EC 1.1.1.81). Catalysed by glyoxylate/hydroxypyruvate reductase: 127277450. Alternatively: D-Glycerate + NADP+ <=> Hydroxypyruvate + NADPH + H+ (R01392, EC 1.1.1.79, 1.1.1.81). Catalysed by glyoxylate/hydroxypyruvate reductase: 127277450.
Step 9: D-Glycerate <=> 3-Phospho-D-glycerate. Reaction R01514.
Step 10: From the product of step 7: Glycine <=> Ammonia. Reaction R01221 (127282843, 127288711, 127278382, ppl), as in step 4 of module M00621.

## Heme biosynthesis, plants and bacteria, glutamate => heme (module M00121, partly present)
Step 1: L-Glutamate <=> L-Glutamyl-tRNA(Glu). tRNA(Glu) + L-Glutamate + ATP <=> L-Glutamyl-tRNA(Glu) + Diphosphate + AMP (R05578, EC 6.1.1.17). Catalysed by glutamyl-tRNA synthetase: GluRS-m (127283783); bifunctional glutamyl/prolyl-tRNA synthetase: GluProRS (127276728).
Step 2: L-Glutamyl-tRNA(Glu) <=> (S)-4-Amino-5-oxopentanoate. Reaction R04109.
Step 3: (S)-4-Amino-5-oxopentanoate <=> 5-Aminolevulinate. Reaction R02272.
Step 4: 5-Aminolevulinate <=> Porphobilinogen. Reaction R00036.
Step 5: Porphobilinogen <=> Hydroxymethylbilane. 4 Porphobilinogen + H2O <=> Hydroxymethylbilane + 4 Ammonia (R00084, EC 2.5.1.61). Catalysed by hydroxymethylbilane synthase: l(3)02640 (127289367).
Step 6: Hydroxymethylbilane <=> Uroporphyrinogen III. Hydroxymethylbilane <=> Uroporphyrinogen III + H2O (R03165, EC 4.2.1.75). Catalysed by uroporphyrinogen-III synthase: Uros1 (127280057).
Step 7: Uroporphyrinogen III <=> Coproporphyrinogen III. Uroporphyrinogen III <=> Coproporphyrinogen III + 4 CO2 (R03197, EC 4.1.1.37). Catalysed by uroporphyrinogen decarboxylase: Urod (127290723).
Step 8: Coproporphyrinogen III <=> Protoporphyrinogen IX. Coproporphyrinogen III + Oxygen <=> Protoporphyrinogen IX + 2 CO2 + 2 H2O (R03220, EC 1.3.3.3). Catalysed by coproporphyrinogen III oxidase: Coprox (127279380).
Step 9: Protoporphyrinogen IX <=> Protoporphyrin. Protoporphyrinogen IX + 3 Oxygen <=> Protoporphyrin + 3 Hydrogen peroxide (R03222, EC 1.3.3.4). Catalysed by protoporphyrinogen/coproporphyrinogen III oxidase: Ppox (127291178).
Step 10: Protoporphyrin <=> Heme. Protoporphyrin + Fe2+ <=> Heme + 2 H+ (R00310, EC 4.98.1.1). Catalysed by protoporphyrin/coproporphyrin ferrochelatase: FeCH (127279183).

## Heparan sulfate degradation (module M00078, partly present)
Step 1: Heparan sulfate <=> (GlcA)2 (GlcN)1 (GlcNAc)1 (LIdoA)1 (S)4. Heparan sulfate + H2O <=> Heparan sulfate + G13034 (R07811, EC 3.2.1.166). Catalysed by heparanase: 127280844.
Step 2: (GlcA)2 (GlcN)1 (GlcNAc)1 (LIdoA)1 (S)4 <=> (GlcA)2 (GlcN)1 (GlcNAc)1 (LIdoA)1 (S)3. G13034 + H2O <=> G13035 + Sulfate (R07812, EC 3.1.6.13). Catalysed by iduronate 2-sulfatase: Ids (127286491).
Step 3: (GlcA)2 (GlcN)1 (GlcNAc)1 (LIdoA)1 (S)3 <=> (GlcA)2 (GlcN)1 (GlcNAc)1 (S)3. Reaction R07813.
Step 4: (GlcA)2 (GlcN)1 (GlcNAc)1 (S)3 <=> (GlcA)2 (GlcN)1 (GlcNAc)1 (S)2. G13036 + H2O <=> G13037 + Sulfate (R07814, EC 3.10.1.1). Catalysed by N-sulfoglucosamine sulfohydrolase: Sgsh (127289620).
Step 5: (GlcA)2 (GlcN)1 (GlcNAc)1 (S)2 <=> (GlcA)2 (GlcNAc)2 (S)2. Acetyl-CoA + G13037 <=> CoA + G13038 (R07815, EC 2.3.1.78). Catalysed by heparan-alpha-glucosaminide N-acetyltransferase: 127286557.
Step 6: (GlcA)2 (GlcNAc)2 (S)2 <=> (GlcA)2 (GlcNAc)1 (S)2. G13038 + H2O <=> G13039 + N-Acetyl-D-glucosamine (R07816, EC 3.2.1.50). Catalysed by alpha-N-acetylglucosaminidase: Naglu (127280557).
Step 7: (GlcA)2 (GlcNAc)1 (S)2 <=> (GlcA)2 (GlcNAc)1 (S)1. Reaction R07817.
Step 8: (GlcA)2 (GlcNAc)1 (S)1 <=> (GlcA)1 (GlcNAc)1 (S)1. G13040 + H2O <=> G09660 + D-Glucuronate (R07818, EC 3.2.1.31). Catalysed by beta-glucuronidase: 127288730.
Step 9: (GlcA)1 (GlcNAc)1 (S)1 <=> (GlcA)1 (GlcNAc)1. G09660 + H2O <=> G02632 + Sulfate (R07819, EC 3.1.6.14). Catalysed by N-acetylglucosamine-6-sulfatase: 127290382.

## Ubiquinone biosynthesis, eukaryotes, 4-hydroxybenzoate + polyprenyl-PP => ubiquinone (module M00128, partly present)
Step 1: 4-Hydroxybenzoate + all-trans-Polyprenyl diphosphate <=> 4-Hydroxy-3-polyprenylbenzoate. all-trans-Polyprenyl diphosphate + 4-Hydroxybenzoate <=> 4-Hydroxy-3-polyprenylbenzoate + Diphosphate (R05000, EC 2.5.1.39). Catalysed by 4-hydroxybenzoate polyprenyltransferase: Coq2 (127286527).
Step 2: 4-Hydroxy-3-polyprenylbenzoate <=> 3,4-Dihydroxy-5-polyprenylbenzoate. 4-Hydroxy-3-polyprenylbenzoate + 2 Reduced [2Fe-2S] ferredoxin + Oxygen + 2 H+ <=> 3,4-Dihydroxy-5-polyprenylbenzoate + 2 Oxidized [2Fe-2S] ferredoxin + H2O (R08770, EC 1.14.15.45). Catalysed by 4-hydroxy-3-polyprenylbenzoate 5-hydroxylase / 2-methoxy-6-polyprenylphenol 4-hydroxylase: Coq6 (127276685).
Step 3: 3,4-Dihydroxy-5-polyprenylbenzoate <=> 3-Methoxy-4-hydroxy-5-polyprenylbenzoate. 3,4-Dihydroxy-5-polyprenylbenzoate + S-Adenosyl-L-methionine <=> 3-Methoxy-4-hydroxy-5-polyprenylbenzoate + S-Adenosyl-L-homocysteine (R08771, EC 2.1.1.114). Catalysed by polyprenyldihydroxybenzoate methyltransferase / 3-demethylubiquinol 3-O-methyltransferase: Coq3 (127279306).
Step 4: 3-Methoxy-4-hydroxy-5-polyprenylbenzoate <=> 2-Polyprenyl-6-methoxyphenol. Reaction R08772.
Step 5: 2-Polyprenyl-6-methoxyphenol <=> 2-Methoxy-6-all-trans-polyprenyl-1,4-benzoquinol. 2-Polyprenyl-6-methoxyphenol + 2 Reduced [2Fe-2S] ferredoxin + Oxygen + 2 H+ <=> 2-Methoxy-6-all-trans-polyprenyl-1,4-benzoquinol + 2 Oxidized [2Fe-2S] ferredoxin + H2O (R13426, EC 1.14.15.46). Catalysed by 4-hydroxy-3-polyprenylbenzoate 5-hydroxylase / 2-methoxy-6-polyprenylphenol 4-hydroxylase: Coq6.
Step 6: 2-Methoxy-6-all-trans-polyprenyl-1,4-benzoquinol <=> 5-Methoxy-2-methyl-3-(all-trans-polyprenyl)benzene-1,4-diol. S-Adenosyl-L-methionine + 2-Methoxy-6-all-trans-polyprenyl-1,4-benzoquinol <=> S-Adenosyl-L-homocysteine + 5-Methoxy-2-methyl-3-(all-trans-polyprenyl)benzene-1,4-diol (R09737, EC 2.1.1.201). Catalysed by 2-methoxy-6-polyprenyl-1,4-benzoquinol methylase: Coq5 (127279323).
Step 7: 5-Methoxy-2-methyl-3-(all-trans-polyprenyl)benzene-1,4-diol => 2-Polyprenyl-3-methyl-6-methoxy-1,4-benzoquinone. Reaction R13456.
Step 8: 2-Polyprenyl-3-methyl-6-methoxy-1,4-benzoquinone <=> 2-Polyprenyl-3-methyl-5-hydroxy-6-methoxy-1,4-benzoquinone. 2-Polyprenyl-3-methyl-6-methoxy-1,4-benzoquinone + NADH + Oxygen <=> 2-Polyprenyl-3-methyl-5-hydroxy-6-methoxy-1,4-benzoquinone + NAD+ + H2O (R13408, EC 1.14.13.253). Catalysed by 3-demethoxyubiquinone 3-hydroxylase (NADH): Coq7 (127281149).
Step 9: 2-Polyprenyl-3-methyl-5-hydroxy-6-methoxy-1,4-benzoquinone <=> Ubiquinone. 2-Polyprenyl-3-methyl-5-hydroxy-6-methoxy-1,4-benzoquinone + S-Adenosyl-L-methionine <=> Ubiquinone + S-Adenosyl-L-homocysteine (R08781, EC 2.1.1.64). Catalysed by polyprenyldihydroxybenzoate methyltransferase / 3-demethylubiquinol 3-O-methyltransferase: Coq3.

## De novo pyrimidine biosynthesis, glutamine (+ PRPP) => UMP (module M00051, partly present)
Step 1: L-Glutamine <=> Carbamoyl phosphate. 2 ATP + L-Glutamine + HCO3- + H2O <=> 2 ADP + Orthophosphate + L-Glutamate + Carbamoyl phosphate (R00575, EC 6.3.5.5). Catalysed by carbamoyl-phosphate synthase / aspartate carbamoyltransferase / dihydroorotase: rudimentary (127291675).
Step 2: Carbamoyl phosphate <=> N-Carbamoyl-L-aspartate. Carbamoyl phosphate + L-Aspartate <=> Orthophosphate + N-Carbamoyl-L-aspartate (R01397, EC 2.1.3.2). Catalysed by carbamoyl-phosphate synthase / aspartate carbamoyltransferase / dihydroorotase: rudimentary.
Step 3: N-Carbamoyl-L-aspartate <=> (S)-Dihydroorotate. (S)-Dihydroorotate + H2O <=> N-Carbamoyl-L-aspartate (R01993, EC 3.5.2.3). Catalysed by carbamoyl-phosphate synthase / aspartate carbamoyltransferase / dihydroorotase: rudimentary.
Step 4: (S)-Dihydroorotate <=> Orotate. (S)-Dihydroorotate + Quinone <=> Orotate + Hydroquinone (R01868, EC 1.3.5.2). Catalysed by dihydroorotate dehydrogenase: Dhod (127279171).
Step 5: Orotate + 5-Phospho-alpha-D-ribose 1-diphosphate <=> Orotidine 5'-phosphate. Orotidine 5'-phosphate + Diphosphate <=> Orotate + 5-Phospho-alpha-D-ribose 1-diphosphate (R01870, EC 2.4.2.10). Catalysed by uridine monophosphate synthetase: 127282991.
Step 6: Orotidine 5'-phosphate <=> UMP. Orotidine 5'-phosphate <=> UMP + CO2 (R00965, EC 4.1.1.23). Catalysed by uridine monophosphate synthetase: 127282991.

## beta-Oxidation, peroxisome, tri/dihydroxycholestanoyl-CoA => choloyl/chenodeoxycholoyl-CoA (module M00862, partly present)
Step 1: (25S)-3alpha,7alpha,12alpha-Trihydroxy-5beta-cholestan-26-oyl-CoA <=> (24E)-3alpha,7alpha,12alpha-Trihydroxy-5beta-cholest-24-enoyl-CoA. Reaction R08735.
Step 2: (24E)-3alpha,7alpha,12alpha-Trihydroxy-5beta-cholest-24-enoyl-CoA <=> (24R,25R)-3alpha,7alpha,12alpha,24-Tetrahydroxy-5beta-cholestanoyl-CoA. (24R,25R)-3alpha,7alpha,12alpha,24-Tetrahydroxy-5beta-cholestanoyl-CoA <=> (24E)-3alpha,7alpha,12alpha-Trihydroxy-5beta-cholest-24-enoyl-CoA + H2O (R04813, EC 4.2.1.107). Catalysed by (3R)-3-hydroxyacyl-CoA dehydrogenase / 3a,7a,12a-trihydroxy-5b-cholest-24-enoyl-CoA hydratase / enoyl-CoA hydratase 2: Mfe2.
Step 3: (24R,25R)-3alpha,7alpha,12alpha,24-Tetrahydroxy-5beta-cholestanoyl-CoA <=> 3alpha,7alpha,12alpha-Trihydroxy-5beta-24-oxocholestanoyl-CoA. (24R,25R)-3alpha,7alpha,12alpha,24-Tetrahydroxy-5beta-cholestanoyl-CoA + NAD+ <=> 3alpha,7alpha,12alpha-Trihydroxy-5beta-24-oxocholestanoyl-CoA + NADH + H+ (R04812, EC 1.1.1.-). Catalysed by (3R)-3-hydroxyacyl-CoA dehydrogenase / 3a,7a,12a-trihydroxy-5b-cholest-24-enoyl-CoA hydratase / enoyl-CoA hydratase 2: Mfe2.
Step 4: 3alpha,7alpha,12alpha-Trihydroxy-5beta-24-oxocholestanoyl-CoA <=> Choloyl-CoA. Propanoyl-CoA + Choloyl-CoA <=> CoA + 3alpha,7alpha,12alpha-Trihydroxy-5beta-24-oxocholestanoyl-CoA (R03719, EC 2.3.1.176). Catalysed by sterol carrier protein 2: ScpX.
Step 5: New starting compound: (25S)-3alpha,7alpha-Dihydroxy-5beta-cholestanoyl-CoA <=> (24E)-3alpha,7alpha-Dihydroxy-5beta-cholest-24-enoyl-CoA. Reaction R08740.
Step 6: (24E)-3alpha,7alpha-Dihydroxy-5beta-cholest-24-enoyl-CoA <=> (24R,25R)-3alpha,7alpha,24-Trihydroxy-5beta-cholestanoyl-CoA. (24E)-3alpha,7alpha-Dihydroxy-5beta-cholest-24-enoyl-CoA + H2O <=> (24R,25R)-3alpha,7alpha,24-Trihydroxy-5beta-cholestanoyl-CoA (R04809, EC 4.2.1.107). Catalysed by (3R)-3-hydroxyacyl-CoA dehydrogenase / 3a,7a,12a-trihydroxy-5b-cholest-24-enoyl-CoA hydratase / enoyl-CoA hydratase 2: Mfe2.
Step 7: (24R,25R)-3alpha,7alpha,24-Trihydroxy-5beta-cholestanoyl-CoA <=> 3alpha,7alpha-Dihydroxy-5beta-24-oxocholestanoyl-CoA. (24R,25R)-3alpha,7alpha,24-Trihydroxy-5beta-cholestanoyl-CoA + NAD+ <=> 3alpha,7alpha-Dihydroxy-5beta-24-oxocholestanoyl-CoA + NADH + H+ (R04810, EC 1.1.1.-). Catalysed by (3R)-3-hydroxyacyl-CoA dehydrogenase / 3a,7a,12a-trihydroxy-5b-cholest-24-enoyl-CoA hydratase / enoyl-CoA hydratase 2: Mfe2.
Step 8: 3alpha,7alpha-Dihydroxy-5beta-24-oxocholestanoyl-CoA <=> Chenodeoxycholoyl-CoA. Propanoyl-CoA + Chenodeoxycholoyl-CoA <=> CoA + 3alpha,7alpha-Dihydroxy-5beta-24-oxocholestanoyl-CoA (R04811, EC 2.3.1.176). Catalysed by sterol carrier protein 2: ScpX.

## Juvenile hormone biosynthesis, insects, farnesyl-PP => juvenile hormone III (module M01047, partly present)
Step 1: trans,trans-Farnesyl diphosphate <=> (2E,6E)-Farnesol. Reaction R08144.
Step 2: (2E,6E)-Farnesol <=> 2-trans,6-trans-Farnesal. (2E,6E)-Farnesol + NADP+ <=> 2-trans,6-trans-Farnesal + NADPH + H+ (R03264, EC 1.1.1.216). Catalysed by NADP+-dependent farnesol dehydrogenase: 127283679, 127289200.
Step 3: 2-trans,6-trans-Farnesal <=> Farnesoic acid. 2-trans,6-trans-Farnesal + NAD+ + H2O <=> Farnesoic acid + NADH + H+ (R08146, EC 1.2.1.3). Catalysed by aldehyde dehydrogenase (NAD+): Aldh (127285881), 127287725, 127287726.
Step 4: Farnesoic acid <=> Methyl farnesoate. Farnesoic acid + S-Adenosyl-L-methionine <=> Methyl farnesoate + S-Adenosyl-L-homocysteine (R08147, EC 2.1.1.325). Catalysed by juvenile hormone-III synthase: 127278575, 127281566, 127281567.
Step 5: Methyl farnesoate <=> Juvenile hormone III. Methyl farnesoate + [Reduced NADPH---hemoprotein reductase] + Oxygen <=> Juvenile hormone III + [Oxidized NADPH---hemoprotein reductase] + H2O (R08148, EC 1.14.14.127). Catalysed by methyl farnesoate epoxidase / farnesoate epoxidase: 127288702.
Step 6: From the product of step 3: Farnesoic acid <=> Juvenile hormone III acid. Farnesoic acid + [Reduced NADPH---hemoprotein reductase] + Oxygen <=> Juvenile hormone III acid + [Oxidized NADPH---hemoprotein reductase] + H2O (R10925, EC 1.14.14.128). Catalysed by methyl farnesoate epoxidase / farnesoate epoxidase: 127288702.
Step 7: Juvenile hormone III acid <=> Juvenile hormone III. Juvenile hormone III acid + S-Adenosyl-L-methionine <=> Juvenile hormone III + S-Adenosyl-L-homocysteine (R08151, EC 2.1.1.325). Catalysed by juvenile hormone-III synthase: 127278575, 127281566, 127281567.

## Heme biosynthesis, bacteria, glutamyl-tRNA => coproporphyrin III => heme (module M00926, partly present)
Step 1: L-Glutamyl-tRNA(Glu) <=> (S)-4-Amino-5-oxopentanoate. Reaction R04109.
Step 2: (S)-4-Amino-5-oxopentanoate <=> 5-Aminolevulinate. Reaction R02272.
Step 3: 5-Aminolevulinate <=> Porphobilinogen. Reaction R00036.
Step 4: Porphobilinogen <=> Hydroxymethylbilane. Reaction R00084 (l(3)02640), as in step 5 of module M00121.
Step 5: Hydroxymethylbilane <=> Uroporphyrinogen III. Reaction R03165 (Uros1), as in step 6 of module M00121.
Step 6: Uroporphyrinogen III <=> Coproporphyrinogen III. Reaction R03197 (Urod), as in step 7 of module M00121.
Step 7: Coproporphyrinogen III <=> Coproporphyrin III. Coproporphyrinogen III + 3 Oxygen <=> Coproporphyrin III + 3 Hydrogen peroxide (R04178, EC 1.3.3.15). Catalysed by protoporphyrinogen/coproporphyrinogen III oxidase: Ppox.
Step 8: Coproporphyrin III <=> Fe-coproporphyrin III. Fe-coproporphyrin III + 2 H+ <=> Coproporphyrin III + Fe2+ (R11329, EC 4.99.1.9). Catalysed by protoporphyrin/coproporphyrin ferrochelatase: FeCH.
Step 9: Fe-coproporphyrin III <=> Heme. Reaction R11522.

## NAD biosynthesis, tryptophan => quinolinate => NAD (module M00912, partly present)
Step 1: L-Tryptophan <=> L-Formylkynurenine. L-Tryptophan + Oxygen <=> L-Formylkynurenine (R00678, EC 1.13.11.11). Catalysed by tryptophan 2,3-dioxygenase: vermilion (127281867).
Step 2: L-Formylkynurenine <=> L-Kynurenine. L-Formylkynurenine + H2O <=> Formate + L-Kynurenine (R01959, EC 3.5.1.9). Catalysed by arylformamidase: KFase (127277138).
Step 3: L-Kynurenine <=> 3-Hydroxy-L-kynurenine. L-Kynurenine + Oxygen + NADPH + H+ <=> 3-Hydroxy-L-kynurenine + NADP+ + H2O (R01960, EC 1.14.13.9). Catalysed by kynurenine 3-monooxygenase: cn (127290443).
Step 4: 3-Hydroxy-L-kynurenine <=> 3-Hydroxyanthranilate. Reaction R02668.
Step 5: 3-Hydroxyanthranilate <=> 2-Amino-3-carboxymuconate semialdehyde. Reaction R02665.
Step 6: 2-Amino-3-carboxymuconate semialdehyde <=> Quinolinate. Quinolinate + H2O <=> 2-Amino-3-carboxymuconate semialdehyde (R04293). Non-enzymatic.
Step 7: Quinolinate <=> Nicotinate D-ribonucleotide. Reaction R03348.
Step 8: Nicotinate D-ribonucleotide <=> Deamino-NAD+. ATP + Nicotinate D-ribonucleotide <=> Diphosphate + Deamino-NAD+ (R03005, EC 2.7.7.1, 2.7.7.18). Catalysed by nicotinamide mononucleotide adenylyltransferase: Nmnat (127283595).
Step 9: Deamino-NAD+ <=> NAD+. ATP + Deamino-NAD+ + L-Glutamine + H2O <=> AMP + Diphosphate + NAD+ + L-Glutamate (R00257, EC 6.3.5.1). Catalysed by NAD+ synthase (glutamine-hydrolysing): Nadsyn (127289236).

## Keratan sulfate degradation (module M00079, partly present)
Step 1: Keratan sulfate <=> (Gal)2 (GlcNAc)2 (S)3. Reaction R07805.
Step 2: (Gal)2 (GlcNAc)2 (S)3 <=> (Gal)2 (GlcNAc)2 (S)2. Reaction R07806.
Step 3: (Gal)2 (GlcNAc)2 (S)2 <=> (Gal)1 (GlcNAc)2 (S)2. G01977 + H2O <=> G13073 + D-Galactose (R07807, EC 3.2.1.23). Catalysed by beta-galactosidase: 127282986, 127285171.
Step 4: (Gal)1 (GlcNAc)2 (S)2 <=> (Gal)1 (GlcNAc)2 (S)1. G13073 + H2O <=> G13074 + Sulfate (R07808, EC 3.1.6.14). Catalysed by N-acetylglucosamine-6-sulfatase: 127290382.
Step 5: (Gal)1 (GlcNAc)2 (S)1 <=> (Gal)1 (GlcNAc)1 (S)1. G13074 + H2O <=> G01391 + N-Acetyl-D-glucosamine (R07809, EC 3.2.1.52). Catalysed by hexosaminidase: 127278905, Hexo1 (127289836).
  Alternative to steps 4-5: (Gal)1 (GlcNAc)2 (S)2 <=> (Gal)1 (GlcNAc)1 (S)1. G13073 + H2O <=> G01391 + N-Acetyl-D-glucosamine 6-sulfate (R07810, EC 3.2.1.52). Catalysed by hexosaminidase: 127278905, Hexo1.

## Lipoic acid biosynthesis, plants and bacteria, octanoyl-ACP => dihydrolipoyl-E2/H (module M00881, partly present)
Step 1: Octanoyl-[acp] <=> [Lipoyl-carrier protein E2]-N6-octanoyl-L-lysine. Octanoyl-[acp] + Lipoyl-carrier protein E2 <=> [Lipoyl-carrier protein E2]-N6-octanoyl-L-lysine + Acyl-carrier protein (R12427, EC 2.3.1.181). Catalysed by lipoyltransferase 1: Lipt1.
Step 2: [Lipoyl-carrier protein E2]-N6-octanoyl-L-lysine <=> Enzyme N6-(dihydrolipoyl)lysine. [Lipoyl-carrier protein E2]-N6-octanoyl-L-lysine + [Fe-S] cluster scaffold protein carrying a [4Fe-4S]2+ cluster + 2 S-Adenosyl-L-methionine + 2 Reduced [2Fe-2S] ferredoxin + 8 H+ <=> Enzyme N6-(dihydrolipoyl)lysine + [Fe-S] cluster scaffold protein + 2 Hydrogen sulfide + 4 Fe2+ + 2 L-Methionine + 2 5'-Deoxyadenosine + 2 Oxidized [2Fe-2S] ferredoxin (R12423, EC 2.8.1.8). Catalysed by lipoyl synthase: Las.
Step 3: From the substrate of step 1: Octanoyl-[acp] <=> [Glycine cleavage system H]-N6-octanoyl-L-lysine. Reaction R12428 (Lipt2), as in step 1 of module M00883.
Step 4: [Glycine cleavage system H]-N6-octanoyl-L-lysine <=> Dihydrolipoylprotein. Reaction R12424 (Las), as in step 2 of module M00883.

## Ornithine-ammonia cycle (module M00978, partly present)
Step 1: Ammonia <=> L-Glutamine. ATP + L-Glutamate + Ammonia <=> ADP + Orthophosphate + L-Glutamine (R00253, EC 6.3.1.2). Catalysed by glutamine synthetase: Gs2 (127279410).
Step 2: L-Glutamine <=> Carbamoyl phosphate. Reaction R00575 (rudimentary), as in step 1 of module M00051.
Step 3: Carbamoyl phosphate <=> L-Citrulline. Reaction R01398.
Step 4: L-Citrulline <=> N-(L-Arginino)succinate. ATP + L-Citrulline + L-Aspartate <=> AMP + Diphosphate + N-(L-Arginino)succinate (R01954, EC 6.3.4.5). Catalysed by argininosuccinate synthase: Ass (127277346).
Step 5: N-(L-Arginino)succinate <=> L-Arginine. N-(L-Arginino)succinate <=> Fumarate + L-Arginine (R01086, EC 4.3.2.1). Catalysed by argininosuccinate lyase: Argl (127281661).
Step 6: L-Arginine <=> CO2 + Ammonia. Reaction R13308.

## Inositol phosphate metabolism, PI=> PIP2 => Ins(1,4,5)P3 => Ins(1,3,4,5)P4 (module M00130, partly present)
Step 1: 1-Phosphatidyl-D-myo-inositol <=> 1-Phosphatidyl-1D-myo-inositol 4-phosphate. ATP + 1-Phosphatidyl-D-myo-inositol <=> ADP + 1-Phosphatidyl-1D-myo-inositol 4-phosphate (R03361, EC 2.7.1.67). Catalysed by phosphatidylinositol 4-kinase A: Pi4KIIIalpha (127289205); phosphatidylinositol 4-kinase type 2: Pi4KIIalpha (127288128); phosphatidylinositol 4-kinase B: fwd (127285949).
Step 2: 1-Phosphatidyl-1D-myo-inositol 4-phosphate <=> 1-Phosphatidyl-D-myo-inositol 4,5-bisphosphate. ATP + 1-Phosphatidyl-1D-myo-inositol 4-phosphate <=> ADP + 1-Phosphatidyl-D-myo-inositol 4,5-bisphosphate (R03469, EC 2.7.1.68). Catalysed by 1-phosphatidylinositol-4-phosphate 5-kinase: PIP5K59B (127282842).
Step 3: 1-Phosphatidyl-D-myo-inositol 4,5-bisphosphate <=> D-myo-Inositol 1,4,5-trisphosphate. 1-Phosphatidyl-D-myo-inositol 4,5-bisphosphate + H2O <=> D-myo-Inositol 1,4,5-trisphosphate + 1,2-Diacyl-sn-glycerol (R03435, EC 3.1.4.11). Catalysed by phosphatidylinositol phospholipase C, gamma-1: sl (127279858); phosphatidylinositol phospholipase C, beta: 127290006; phosphatidylinositol phospholipase C, epsilon: 127288304.
Step 4: D-myo-Inositol 1,4,5-trisphosphate <=> 1D-myo-Inositol 1,3,4,5-tetrakisphosphate. Reaction R03433.

## Dermatan sulfate degradation (module M00076, partly present)
Step 1: Dermatan sulfate <=> (GalNAc)2 (GlcA)1 (LIdoA)1 (S)3. Reaction R07820.
Step 2: (GalNAc)2 (GlcA)1 (LIdoA)1 (S)3 <=> (GalNAc)2 (GlcA)1 (LIdoA)1 (S)2. G13041 + H2O <=> G13042 + Sulfate (R07821, EC 3.1.6.13). Catalysed by iduronate 2-sulfatase: Ids.
Step 3: (GalNAc)2 (GlcA)1 (LIdoA)1 (S)2 <=> (GalNAc)2 (GlcA)1 (S)2. Reaction R07822.
Step 4: (GalNAc)2 (GlcA)1 (S)2 <=> (GalNAc)2 (GlcA)1 (S)1. G12336 + H2O <=> G13043 + Sulfate (R07823, EC 3.1.6.12). Catalysed by arylsulfatase B: 127285088, 127289204.
Step 5: (GalNAc)2 (GlcA)1 (S)1 <=> DWA-2. G13043 + H2O <=> DWA-2 + N-Acetylgalactosamine (R07824, EC 3.2.1.35). Catalysed by hyaluronoglucosaminidase: 127286105.

## Glycogen biosynthesis, glucose-1P => glycogen/starch (module M00854, partly present)
Step 1: D-Glucose 1-phosphate <=> UDP-glucose. Reaction R00289 (UGP), as in step 3 of module M00549.
Step 2: UDP-glucose <=> Amylose. UDP-glucose + Amylose <=> UDP + Amylose (R00292, EC 2.4.1.11). Catalysed by glycogen synthase: GlyS (127288631).
Step 3: From the substrate of step 1: D-Glucose 1-phosphate <=> ADP-glucose. Reaction R00948.
Step 4: ADP-glucose <=> Amylose. Reaction R02421.
Step 5: Amylose <=> Starch (R02110, EC 2.4.1.18). Catalysed by 1,4-alpha-glucan branching enzyme: AGBE (127288145).

## Serine biosynthesis, glycerate-3P => serine (module M00020, partly present)
Step 1: 3-Phospho-D-glycerate <=> 3-Phosphonooxypyruvate. Reaction R01513.
Step 2: 3-Phosphonooxypyruvate <=> O-Phospho-L-serine. O-Phospho-L-serine + 2-Oxoglutarate <=> 3-Phosphonooxypyruvate + L-Glutamate (R04173, EC 2.6.1.52). Catalysed by phosphoserine aminotransferase: 127284255.
Step 3: O-Phospho-L-serine <=> L-Serine. O-Phospho-L-serine + H2O <=> L-Serine + Orthophosphate (R00582, EC 3.1.3.3). Catalysed by phosphoserine phosphatase: aay (127289488).

## Inositol phosphate metabolism, Ins(1,3,4,5)P4 => Ins(1,3,4)P3 => myo-inositol (module M00131, partly present)
Step 1: 1D-myo-Inositol 1,3,4,5-tetrakisphosphate <=> 1D-myo-Inositol 1,3,4-trisphosphate. 1D-myo-Inositol 1,3,4,5-tetrakisphosphate + H2O <=> 1D-myo-Inositol 1,3,4-trisphosphate + Orthophosphate (R03430, EC 3.1.3.56). Catalysed by inositol polyphosphate 5-phosphatase INPP5A: 5PtaseI (127283300); inositol polyphosphate 5-phosphatase INPP5J/K: 127289679.
